A KEGG organism pathway
Organism: Helicobacter pylori 83 (Prokaryotes > Bacteria > Campylobacterota > Helicobacter)
Genes are placed on KEGG's reference pathway by orthology. The organism may not use every step.

## Interactions and regulation (reference wiring, genes placed by orthology)
- Molybdate is linked to the complex of HMPREF0462_0514 [modC] + modB (relation type not given).
- L-Cystine is linked to the complex of HMPREF0462_0991 [tcyB] + HMPREF0462_0992 [tcyA] (relation type not given).
- Lipopolysaccharide is linked to the complex of HMPREF0462_0695 [lptB] + HMPREF0462_1481 [lptG] + HMPREF0462_1105 [lptF] (relation type not given).
- Betaine/Choline/L-Proline is linked to the complex of HMPREF0462_0588 [opuA] + HMPREF0462_0589 [opuC] (relation type not given).
- D-Methionine is linked to the complex of HMPREF0462_1600 [metN] + HMPREF0462_1601 [metI] + HMPREF0462_1588 [metQ] (relation type not given).
- Dipeptide/Heme/5-Aminolevulinate is linked to the complex of HMPREF0462_0359 [dppF] + HMPREF0462_0358 [dppD] + HMPREF0462_0357 [dppC] + HMPREF0462_0356 [dppB] + HMPREF0462_0355 [dppA] (relation type not given).
- Phospholipid is linked to the complex of HMPREF0462_1446 [mlaF] + HMPREF0462_1447 [mlaE] + HMPREF0462_1445 [mlaD] (relation type not given).

## Genes
- modB (HMPREF0462_0512): molybdenum ABC transporter, permease protein [K02018]
- HMPREF0462_0514: ABC transporter, ATP-binding protein [K02017; EC 7.3.2.5]
- HMPREF0462_0589: ABC transporter, substrate-binding protein, QAT family [K05845]
- HMPREF0462_0588: ABC transporter, ATP-binding protein [K05847; EC 7.6.2.9]
- HMPREF0462_1445: hypothetical protein [K02067]
- HMPREF0462_1447: hypothetical protein [K02066]
- HMPREF0462_1446: ABC transporter, ATP-binding protein [K02065]
- HMPREF0462_0992: ABC transporter, substrate-binding protein, family 3 [K02424]
- HMPREF0462_0991: ABC transporter, permease protein [K10009]
- HMPREF0462_1588: NLPA lipoprotein [K02073]
- HMPREF0462_1601: ABC transporter, permease protein [K02072]
- HMPREF0462_1600: ABC transporter, ATP-binding protein [K02071]
- HMPREF0462_0355: ABC transporter, substrate-binding protein, family 5 [K12368]
- HMPREF0462_0356: ABC transporter, permease protein [K12369]
- HMPREF0462_0357: ABC transporter, permease protein [K12370]
- HMPREF0462_0358: ABC transporter, ATP-binding protein [K12371]
- HMPREF0462_0359: ABC transporter, ATP-binding protein [K12372]
- HMPREF0462_1268: ABC transporter, substrate-binding protein, family 5 [K13893]
- HMPREF0462_1267: ABC transporter, permease protein [K13894]
- HMPREF0462_0305: ABC transporter, permease protein [K13895]
- HMPREF0462_0304: putative phosphonate C-P lyase system protein PhnK [K13896]
- HMPREF0462_1105: permease, YjgP/YjgQ family [K07091]
- HMPREF0462_1481: permease, YjgP/YjgQ family [K11720]
- HMPREF0462_0695: ABC transporter, ATP-binding protein [K06861; EC 7.5.2.5]
- HMPREF0462_0660: hypothetical protein [K09811]
- HMPREF0462_0661: ABC transporter, ATP-binding protein [K09812]
- HMPREF0462_0424: ABC transporter, ATP-binding protein [K11085; EC 7.5.2.6]

Name of this pathway: ABC transporters - Helicobacter pylori 83
KEGG pathway hpx02010
Class: Environmental Information Processing > Membrane transport
